Drug metabolism - other enzymes in Actinotignum urinale
Subsystem of 190146.13 (emmamglass/ProbioticsAndWomensHealth), a genome-scale metabolic model of Actinotignum urinale. It holds 6 reactions and 6 genes.
The model file names no subsystems; reactions are grouped by the subsystem or pathway that their identifiers have in BiGG, VMH, KEGG or MetaCyc, so a group may be only a fragment of its pathway.
The model names genes by KEGG entries, such as asg:FB03_08005. These are probably homologs, not this organism's own genes.

1. 6-Methylthiopurine 5'-Monophosphate Ribonucleotide:Diphosphate Phospho-D-Ribosyltransferase, EC 2.4.2.8
   PRPP + 6-Methylmercaptopurine <-> 6-Methylthioinosine-5'-monophosphate + PPi + H+  (cytosol)
   Genes: asg:FB03_08005

2. 6-Thioinosine 5'-Monophosphate:Diphosphate Phospho-D-Ribosyltransferase, EC 2.4.2.8
   Mercaptopurine + PRPP <-> 6-Thioinosine 5'-monophosphate + PPi + H+  (cytosol)
   Genes: asg:FB03_08005

3. 6-thioinosine 5'-monophosphate:NAD+ oxidoreductase, EC 1.1.1.205
   H2O + NAD + 6-Thioinosine 5'-monophosphate <-> 6-Thioxanthine 5'-monophosphate + NADH + H+  (cytosol)
   Genes: ash:AL1_11600 or asg:FB03_03640 or paus:NCTC13651_00763

4. 6-Thioxanthine 5'-Monophosphate:L-Glutamine Amido-Ligase (Amp-Forming), EC 6.3.5.2
   H2O + ATP + L-Glutamine + 6-Thioxanthine 5'-monophosphate <-> 6-Thioguanosine monophosphate + PPi + AMP + L-Glutamate + 3 H+  (cytosol)
   Genes: asg:FB03_03555

5. 6-Thioguanosine Monophosphate:Diphosphate Phospho-D-Ribosyltransferase, EC 2.4.2.8
   Thioguanine + PRPP <-> 6-Thioguanosine monophosphate + PPi + H+  (cytosol)
   Genes: asg:FB03_08005

6. SN38 glucuronide glucuronosohydrolase, EC 3.2.1.31
   SN-38G + H2O <-> SN-38 + beta-D-Glucuronic acid  (cytosol)
   Genes: tbw:NCTC13354_00410